One subsystem of Ltho_smetana (saranicolesousa/S4WC), a genome-scale metabolic model of an organism or community that the file does not name: 10 reactions and 13 genes.
The model file names no subsystems; reactions are grouped by the subsystem or pathway that their identifiers have in BiGG, VMH, KEGG or MetaCyc, so a group may be only a fragment of its pathway.

1. L-tryptophan:oxygen 2.3-oxidoreductase (decyclizing) (1.13.11.11|1.13.11.52)
   dioxygen + L-tryptophan zwitterion => N-formyl-L-kynurenine zwitterion  (cytosol)
   Genes: XP_002552460.1

2. N-Formyl-L-kynurenine amidohydrolase (3.5.1.9)
   N-formyl-L-kynurenine zwitterion + water => L-kynurenine + formate + H+  (cytosol)
   Genes: XP_002555207.1

3. L-Kynurenine.NADPH:oxygen oxidoreductase (3-hydroxylating) (1.14.13.9)
   L-kynurenine + H+ + NADPH(4-) + dioxygen => water + 3-hydroxy-L-kynurenine + NADP(3-)  (cytosol)
   Genes: XP_002552476.1

4. 3-Hydroxy-L-kynurenine hydrolase (3.7.1.3)
   water + 3-hydroxy-L-kynurenine => 3-hydroxyanthranilate + L-alanine zwitterion + H+  (cytosol)
   Genes: XP_002554552.1

5. 3-Hydroxyanthranilate:oxygen 3.4-oxidoreductase (decyclizing) (1.13.11.6)
   3-hydroxyanthranilate + dioxygen => aminocarboxymuconate semialdehyde + H+  (cytosol)
   Genes: XP_002551850.1

6. aminocarboxymuconate semialdehyde  conversion
   aminocarboxymuconate semialdehyde => water + quinolinate(2-)  (cytosol)

7. L-Kynurenine hydrolase (3.7.1.3)
   L-kynurenine + water => L-alanine zwitterion + anthranilate + H+  (cytosol)
   Genes: XP_002554552.1

8. L-Tryptophan:2-oxoglutarate aminotransferase (2.6.1.27)
   2-oxoglutarate + L-tryptophan zwitterion => L-glutamate + 3-(indol-3-yl)pyruvate  (cytosol)
   Genes: XP_002553813.1 or XP_002555128.1

9. Indole-3-acetaldehyde:NAD+ oxidoreductase (1.2.1.3)
   indol-3-ylacetaldehyde + water + NAD(1-) => indole-3-acetate + 2 H+ + NADH(2-)  (cytosol)
   Genes: XP_002554007.1 or XP_002552753.1 or XP_002551665.1 or XP_002552921.1

10. Indole-3-acetamide amidohydrolase (3.5.1.4)
   Indole-3-acetamide + water => indole-3-acetate + ammonium  (cytosol)
   Genes: XP_002552237.1 or XP_002552433.1

Subsystem: Tryptophan metabolism